One subsystem of E. coli iJR904 (bioasp/meneco-pp), a genome-scale metabolic model of an organism or community that the file does not name: 13 reactions.
The model file names no subsystems; reactions are grouped by the subsystem or pathway that their identifiers have in BiGG, VMH, KEGG or MetaCyc, so a group may be only a fragment of its pathway.

reaction | equation | compartment | EC | gene rule | PMID
3-deoxy-D-arabino-heptulosonate 7-phosphate synthetase | D-Erythrose 4-phosphate + H2O + Phosphoenolpyruvate => Phosphate + 2-Dehydro-3-deoxy-D-arabino-heptonate 7-phosphate | cytosol | 2.5.1.54 | - | -
Indole-3-glycerol-phosphate synthase | 1-(2-Carboxyphenylamino)-1-deoxy-D-ribulose 5-phosphate + H+ => CO2 + C'-(3-Indolyl)-glycerol 3-phosphate + H2O | cytosol | 4.1.1.48 | - | -
Tryptophan synthase (indoleglycerol phosphate) | C'-(3-Indolyl)-glycerol 3-phosphate + ser-L => trp-L + H2O + Glyceraldehyde 3-phosphate | cytosol | 4.2.1.20 | - | -
Prephenate dehydrogenase | NAD+ + Prephenate => CO2 + NADH + 3-(4-Hydroxyphenyl)pyruvate | cytosol | 1.3.1.12 | - | -
Tyrosine transaminase | 2-Oxoglutarate + tyr-L <=> glu-L + 3-(4-Hydroxyphenyl)pyruvate | cytosol | 2.6.1.1, 2.6.1.5, 2.6.1.57 | - | -
Shikimate dehydrogenase | 3-Dehydroshikimate + H+ + NADPH <=> Shikimate + NADP+ | cytosol | 1.1.1.25, 1.1.1.282 | - | -
Shikimate kinase | ATP C10H12N5O13P3 + Shikimate => ADP C10H12N5O10P2 + H+ + Shikimate 5-phosphate | cytosol | 2.7.1.71 | - | -
3-phosphoshikimate 1-carboxyvinyltransferase | Phosphoenolpyruvate + Shikimate 5-phosphate <=> Phosphate + 5-O-(1-Carboxyvinyl)-3-phosphoshikimate | cytosol | 2.5.1.19 | - | -
Chorismate synthase | 5-O-(1-Carboxyvinyl)-3-phosphoshikimate => Phosphate + Chorismate | cytosol | 4.2.3.5 | - | -
Anthranilate synthase | Chorismate + gln-L => Pyruvate + H+ + glu-L + Anthranilate | cytosol | 4.1.3.27 | - | -
Acetyl-CoA:anthranilate acetyltransferase | Acetyl-CoA + Anthranilate => N-Acetylanthranilate + CoA | cytosol | - | - | -
Tryptophan synthase (indole) | Indole + ser-L => trp-L + H2O | cytosol | 4.2.1.122, 4.2.1.20 | - | -
Phospho-L-tyrosine phosphatase (periplasmic) | H2O + Phosphotyrosine => tyr-L + Phosphate | periplasm | - | - | -

Subsystem: Tyrosine, Tryptophan, and Phenylalanine Metabolism